A KEGG organism pathway
Organism: Halomonas sp. BDJS001 (Prokaryotes > Bacteria > other Gammaproteobacteria > Halomonas)
Projected from a reference pathway through KEGG orthologs, so not all of it need apply to this organism.

## Reaction sequence 1
1. alpha-D-Glucose => alpha-D-Glucose 6-phosphate. ATP + alpha-D-Glucose <=> ADP + alpha-D-Glucose 6-phosphate (R01786, EC 2.7.1.2). Catalysed by glucokinase: glk (OM794_13070).
2. alpha-D-Glucose 6-phosphate <=> D-Fructose 6-phosphate (R13199, EC 5.3.1.9). Catalysed by glucose-6-phosphate isomerase: pgi (OM794_07860), pgi (OM794_13265).
3. D-Fructose 6-phosphate => D-Fructose 1,6-bisphosphate. ATP + D-Fructose 6-phosphate <=> ADP + D-Fructose 1,6-bisphosphate (R00756, EC 2.7.1.11). Catalysed by ATP-dependent phosphofructokinase / diphosphate-dependent phosphofructokinase: OM794_09665.
4. D-Fructose 1,6-bisphosphate <=> Glycerone phosphate + D-Glyceraldehyde 3-phosphate (R01068, EC 4.1.2.13). Catalysed by fructose-bisphosphate aldolase, class II: fba (OM794_02115); fructose-bisphosphate aldolase, class I: OM794_19135.
5. Glycerone phosphate <=> D-Glyceraldehyde 3-phosphate. D-Glyceraldehyde 3-phosphate <=> Glycerone phosphate (R01015, EC 5.3.1.1). Catalysed by triosephosphate isomerase (TIM): tpiA (OM794_01900).
6. D-Glyceraldehyde 3-phosphate <=> 3-Phospho-D-glyceroyl phosphate. D-Glyceraldehyde 3-phosphate + Orthophosphate + NAD+ <=> 3-Phospho-D-glyceroyl phosphate + NADH + H+ (R01061, EC 1.2.1.12). Catalysed by glyceraldehyde 3-phosphate dehydrogenase (phosphorylating): OM794_12430, gap (OM794_13230).
7. 3-Phospho-D-glyceroyl phosphate <=> 3-Phospho-D-glycerate. ATP + 3-Phospho-D-glycerate <=> ADP + 3-Phospho-D-glyceroyl phosphate (R01512, EC 2.7.2.3). Catalysed by phosphoglycerate kinase: OM794_02120.
8. 3-Phospho-D-glycerate <=> 2-Phospho-D-glycerate. 2-Phospho-D-glycerate <=> 3-Phospho-D-glycerate (R01518, EC 5.4.2.11, 5.4.2.12). Catalysed by 2,3-bisphosphoglycerate-dependent phosphoglycerate mutase: OM794_07475; 2,3-bisphosphoglycerate-independent phosphoglycerate mutase: gpmI (OM794_00160).
9. 2-Phospho-D-glycerate <=> Phosphoenolpyruvate. 2-Phospho-D-glycerate <=> Phosphoenolpyruvate + H2O (R00658, EC 4.2.1.11). Catalysed by enolase 1/2/3: eno (OM794_03700).
10. Phosphoenolpyruvate => Pyruvate. ATP + Pyruvate <=> ADP + Phosphoenolpyruvate (R00200, EC 2.7.1.40). Catalysed by pyruvate kinase: pyk (OM794_13235), pyk (OM794_16830).

## Reaction sequence 2 (genes listed for only part of it)
1. Oxaloacetate + Propanoyl-CoA <=> 2-Methylcitrate. 2-Methylcitrate + CoA <=> Propanoyl-CoA + Oxaloacetate + H2O (R00931, EC 2.3.3.5). Catalysed by 2-methylcitrate synthase: prpC (OM794_13895).
2. 2-Methylcitrate => 2-Methyl-trans-aconitate. Reaction R11263. No gene is listed for this step.
3. 2-Methyl-trans-aconitate <=> (Z)-But-2-ene-1,2,3-tricarboxylate (R11264, EC 5.3.3.-). Catalysed by 2-methylaconitate isomerase: prpF (OM794_13885).
- Alternative to steps 2-3: 2-Methylcitrate => (Z)-But-2-ene-1,2,3-tricarboxylate. 2-Methylcitrate <=> (Z)-But-2-ene-1,2,3-tricarboxylate + H2O (R04424, EC 4.2.1.79). Catalysed by 2-methylcitrate dehydratase: prpD (OM794_13880).
4. (Z)-But-2-ene-1,2,3-tricarboxylate <=> (2S,3R)-3-Hydroxybutane-1,2,3-tricarboxylate. (2S,3R)-3-Hydroxybutane-1,2,3-tricarboxylate <=> (Z)-But-2-ene-1,2,3-tricarboxylate + H2O (R04425, EC 4.2.1.99). Catalysed by aconitate hydratase A / 2-methylisocitrate dehydratase: acnA (OM794_17885).
5. (2S,3R)-3-Hydroxybutane-1,2,3-tricarboxylate <=> Succinate. (2S,3R)-3-Hydroxybutane-1,2,3-tricarboxylate <=> Pyruvate + Succinate (R00409, EC 4.1.3.30). Catalysed by isocitrate/methylisocitrate lyase: OM794_06240; methylisocitrate lyase: prpB (OM794_13900).
6. Succinate <=> Fumarate. Quinone + Succinate <=> Hydroquinone + Fumarate (R02164, EC 1.3.5.1). Catalysed by succinate dehydrogenase flavoprotein subunit: sdhA (OM794_06040); succinate dehydrogenase iron-sulfur subunit: OM794_06045; succinate dehydrogenase cytochrome b subunit: sdhC (OM794_06030); succinate dehydrogenase membrane anchor subunit: sdhD (OM794_06035); succinate dehydrogenase flavoprotein subunit: frdA (OM794_19395); succinate dehydrogenase iron-sulfur subunit: OM794_19390.
7. Fumarate <=> (S)-Malate. (S)-Malate <=> Fumarate + H2O (R01082, EC 4.2.1.2). Catalysed by fumarate hydratase, class I: OM794_10775; fumarate hydratase, class II: OM794_12075.
8. (S)-Malate <=> Oxaloacetate. (S)-Malate + NAD+ <=> Oxaloacetate + NADH + H+ (R00342, EC 1.1.1.37). Catalysed by malate dehydrogenase: OM794_07050.

## Reaction sequence 3
1. D-Fructose 6-phosphate + D-Glyceraldehyde 3-phosphate <=> D-Erythrose 4-phosphate + D-Xylulose 5-phosphate (R01067, EC 2.2.1.1). Catalysed by transketolase: tkt (OM794_02140).
2. D-Erythrose 4-phosphate + D-Fructose 6-phosphate <=> Sedoheptulose 7-phosphate + D-Glyceraldehyde 3-phosphate. Sedoheptulose 7-phosphate + D-Glyceraldehyde 3-phosphate <=> D-Erythrose 4-phosphate + D-Fructose 6-phosphate (R08575, EC 2.2.1.2). Catalysed by transaldolase: tal (OM794_05925).
3. Sedoheptulose 7-phosphate + D-Glyceraldehyde 3-phosphate <=> D-Ribose 5-phosphate + D-Xylulose 5-phosphate (R01641, EC 2.2.1.1). Catalysed by transketolase: tkt.
4. D-Xylulose 5-phosphate <=> D-Ribulose 5-phosphate. D-Ribulose 5-phosphate <=> D-Xylulose 5-phosphate (R01529, EC 5.1.3.1). Catalysed by ribulose-phosphate 3-epimerase: rpe (OM794_14000).
5. D-Ribulose 5-phosphate <=> D-Ribose 5-phosphate. D-Ribose 5-phosphate <=> D-Ribulose 5-phosphate (R01056, EC 5.3.1.6). Catalysed by ribose 5-phosphate isomerase A: rpiA (OM794_00105); ribose 5-phosphate isomerase B: OM794_15595.

## Reaction sequence 4
1. Oxaloacetate + Acetyl-CoA <=> Citrate. Citrate + CoA <=> Acetyl-CoA + H2O + Oxaloacetate (R00351, EC 2.3.3.1, 2.3.3.5). Catalysed by citrate synthase: gltA (OM794_06025), OM794_20390; 2-methylcitrate synthase: prpC.
2. Citrate => Isocitrate. Citrate <=> cis-Aconitate + H2O (R01325, EC 4.2.1.3). Catalysed by aconitate hydratase A / 2-methylisocitrate dehydratase: acnA. Then: Isocitrate <=> cis-Aconitate + H2O (R01900, EC 4.2.1.3). Catalysed by aconitate hydratase A / 2-methylisocitrate dehydratase: acnA. Alternatively: Citrate <=> Isocitrate (R01324, EC 4.2.1.3). Catalysed by aconitate hydratase A / 2-methylisocitrate dehydratase: acnA.
3. Isocitrate => 2-Oxoglutarate. Isocitrate + NADP+ <=> Oxalosuccinate + NADPH + H+ (R01899, EC 1.1.1.42). Catalysed by isocitrate dehydrogenase: OM794_06280. Then: Oxalosuccinate <=> 2-Oxoglutarate + CO2 (R00268, EC 1.1.1.42). Catalysed by isocitrate dehydrogenase: OM794_06280. Alternatively: Isocitrate + NADP+ <=> 2-Oxoglutarate + CO2 + NADPH + H+ (R00267, EC 1.1.1.42). Catalysed by isocitrate dehydrogenase: OM794_06280. Alternatively: Isocitrate + NAD+ <=> 2-Oxoglutarate + CO2 + NADH + H+ (R00709, EC 1.1.1.41). Catalysed by isocitrate dehydrogenase (NAD+): OM794_16335.

## Reaction sequence 5
1. Acetyl-CoA + Oxaloacetate <=> Citrate. Reaction R00351 (gltA, OM794_20390, prpC), as in step 1 of reaction sequence 4.
2. Citrate => cis-Aconitate. Reaction R01325 (acnA), as in step 2 of reaction sequence 4.
3. cis-Aconitate => Isocitrate. Reaction R01900 (acnA), as in step 2 of reaction sequence 4.
4. Isocitrate => Glyoxylate. Isocitrate <=> Succinate + Glyoxylate (R00479, EC 4.1.3.1). Catalysed by isocitrate/methylisocitrate lyase: OM794_06240.
5. Acetyl-CoA + Glyoxylate <=> (S)-Malate. (S)-Malate + CoA <=> Acetyl-CoA + H2O + Glyoxylate (R00472, EC 2.3.3.9). Catalysed by malate synthase: OM794_21635.
6. (S)-Malate <=> Oxaloacetate. Reaction R00342 (OM794_07050), as in step 8 of reaction sequence 2.

## Reaction sequence 6
1. beta-D-Glucose 6-phosphate => D-Glucono-1,5-lactone 6-phosphate. beta-D-Glucose 6-phosphate + NADP+ <=> D-Glucono-1,5-lactone 6-phosphate + NADPH + H+ (R02736, EC 1.1.1.363, 1.1.1.49). Catalysed by glucose-6-phosphate 1-dehydrogenase: zwf (OM794_13125).
2. D-Glucono-1,5-lactone 6-phosphate => 6-Phospho-D-gluconate. D-Glucono-1,5-lactone 6-phosphate + H2O <=> 6-Phospho-D-gluconate (R02035, EC 3.1.1.31). Catalysed by 6-phosphogluconolactonase: pgl (OM794_13120).
3. 6-Phospho-D-gluconate => 2-Dehydro-3-deoxy-6-phospho-D-gluconate. 6-Phospho-D-gluconate <=> 2-Dehydro-3-deoxy-6-phospho-D-gluconate + H2O (R02036, EC 4.2.1.12). Catalysed by phosphogluconate dehydratase: edd (OM794_13065).
4. 2-Dehydro-3-deoxy-6-phospho-D-gluconate <=> D-Glyceraldehyde 3-phosphate + Pyruvate (R05605, EC 4.1.2.14). Catalysed by 2-dehydro-3-deoxyphosphogluconate aldolase / (4S)-4-hydroxy-2-oxoglutarate aldolase: OM794_13115.

## Reaction sequence 7
1. 3-Phospho-D-glycerate => 3-Phosphonooxypyruvate. 3-Phospho-D-glycerate + NAD+ <=> 3-Phosphonooxypyruvate + NADH + H+ (R01513, EC 1.1.1.95). Catalysed by D-3-phosphoglycerate dehydrogenase / 2-oxoglutarate reductase: OM794_15245, serA (OM794_21430), OM794_22485.
2. 3-Phosphonooxypyruvate => O-Phospho-L-serine. O-Phospho-L-serine + 2-Oxoglutarate <=> 3-Phosphonooxypyruvate + L-Glutamate (R04173, EC 2.6.1.52). Catalysed by phosphoserine aminotransferase: serC (OM794_09790).
3. O-Phospho-L-serine => L-Serine. O-Phospho-L-serine + H2O <=> L-Serine + Orthophosphate (R00582, EC 3.1.3.3). Catalysed by phosphoserine phosphatase: serB (OM794_07880).

## Reaction sequence 8
1. Acetyl-CoA <=> Acetyl phosphate. Acetyl-CoA + Orthophosphate <=> CoA + Acetyl phosphate (R00230, EC 2.3.1.8). Catalysed by phosphate acetyltransferase: pta (OM794_05260).
2. Acetyl phosphate <=> Acetate. ATP + Acetate <=> ADP + Acetyl phosphate (R00315, EC 2.7.2.1). Catalysed by acetate kinase: OM794_05265.

## Reaction sequence 9 (genes listed for only part of it)
1. CO2 + D-Ribulose 1,5-bisphosphate => 3-Phospho-D-glycerate. Reaction R00024. No gene is listed for this step.
2. 3-Phospho-D-glycerate <=> 3-Phospho-D-glyceroyl phosphate. Reaction R01512 (OM794_02120), as in step 7 of reaction sequence 1.
3. 3-Phospho-D-glyceroyl phosphate <=> D-Glyceraldehyde 3-phosphate. Reaction R01061 (OM794_12430, gap), as in step 6 of reaction sequence 1.
4. D-Glyceraldehyde 3-phosphate <=> Glycerone phosphate. Reaction R01015 (tpiA), as in step 5 of reaction sequence 1.
5. D-Glyceraldehyde 3-phosphate + Glycerone phosphate <=> D-Fructose 1,6-bisphosphate. Reaction R01068 (fba, OM794_19135), as in step 4 of reaction sequence 1.
6. D-Fructose 1,6-bisphosphate => D-Fructose 6-phosphate. Reaction R00762. No gene is listed for this step.
7. D-Fructose 6-phosphate + D-Glyceraldehyde 3-phosphate <=> D-Erythrose 4-phosphate + D-Xylulose 5-phosphate. Reaction R01067 (tkt), as in step 1 of reaction sequence 3.
8. D-Erythrose 4-phosphate + Glycerone phosphate => Sedoheptulose 1,7-bisphosphate. Sedoheptulose 1,7-bisphosphate <=> Glycerone phosphate + D-Erythrose 4-phosphate (R01829, EC 4.1.2.13). Catalysed by fructose-bisphosphate aldolase, class II: fba; fructose-bisphosphate aldolase, class I: OM794_19135.
9. From the product of step 7: D-Erythrose 4-phosphate + D-Fructose 6-phosphate <=> Sedoheptulose 7-phosphate + D-Glyceraldehyde 3-phosphate. Reaction R08575 (tal), as in step 2 of reaction sequence 3.
10. From the product of step 8: Sedoheptulose 1,7-bisphosphate => Sedoheptulose 7-phosphate. Reaction R01845. No gene is listed for this step.
11. Sedoheptulose 7-phosphate + D-Glyceraldehyde 3-phosphate <=> D-Ribose 5-phosphate + D-Xylulose 5-phosphate. Reaction R01641 (tkt), as in step 3 of reaction sequence 3.
12. D-Ribose 5-phosphate <=> D-Ribulose 5-phosphate. Reaction R01056 (rpiA, OM794_15595), as in step 5 of reaction sequence 3.
13. From the product of step 11: D-Xylulose 5-phosphate <=> D-Ribulose 5-phosphate. Reaction R01529 (rpe), as in step 4 of reaction sequence 3.
14. D-Ribulose 5-phosphate => D-Ribulose 1,5-bisphosphate. ATP + D-Ribulose 5-phosphate <=> ADP + D-Ribulose 1,5-bisphosphate (R01523, EC 2.7.1.19). Catalysed by phosphoribulokinase: OM794_14310.

## Reaction sequence 10 (genes listed for only part of it)
1. Glycine => L-Serine. 5,10-Methylenetetrahydrofolate + Glycine + H2O <=> Tetrahydrofolate + L-Serine (R00945, EC 2.1.2.1). Catalysed by glycine hydroxymethyltransferase: OM794_06560, OM794_20505.
2. L-Serine => Hydroxypyruvate. L-Serine + Glyoxylate <=> Hydroxypyruvate + Glycine (R00588, EC 2.6.1.45). Catalysed by alanine-glyoxylate transaminase / serine-glyoxylate transaminase / serine-pyruvate transaminase: OM794_17010.
3. Hydroxypyruvate => D-Glycerate. D-Glycerate + NAD+ <=> Hydroxypyruvate + NADH + H+ (R01388, EC 1.1.1.29). Catalysed by glycerate dehydrogenase: OM794_10805.
4. D-Glycerate => 2-Phospho-D-glycerate. Reaction R08572. No gene is listed for this step.
5. 2-Phospho-D-glycerate <=> Phosphoenolpyruvate. Reaction R00658 (eno), as in step 9 of reaction sequence 1.
6. Phosphoenolpyruvate => Oxaloacetate. Orthophosphate + Oxaloacetate <=> H2O + Phosphoenolpyruvate + CO2 (R00345, EC 4.1.1.31). Catalysed by phosphoenolpyruvate carboxylase: ppc (OM794_08870).
7. Oxaloacetate <=> (S)-Malate. Reaction R00342 (OM794_07050), as in step 8 of reaction sequence 2.
8. (S)-Malate => L-Malyl-CoA. Reaction R01256. No gene is listed for this step.
9. L-Malyl-CoA <=> Glyoxylate. Reaction R00473. No gene is listed for this step.
10. Glyoxylate => Glycine. Reaction R00588 (OM794_17010), as in step 2 of reaction sequence 10.

## Reaction sequence 11 (genes listed for only part of it)
1. Glycine + Lipoylprotein <=> [Protein]-S8-aminomethyldihydrolipoyllysine + CO2 (R03425, EC 1.4.4.2). Catalysed by glycine cleavage system P protein (glycine dehydrogenase): gcvP (OM794_10605).
2. [Protein]-S8-aminomethyldihydrolipoyllysine + Tetrahydrofolate => Dihydrolipoylprotein + 5,10-Methylenetetrahydrofolate + Ammonia. Reaction R04125. No gene is listed for this step.
3. Dihydrolipoylprotein => Lipoylprotein. Dihydrolipoylprotein + NAD+ <=> Lipoylprotein + NADH + H+ (R03815, EC 1.8.1.4). Catalysed by dihydrolipoyl dehydrogenase: lpdA (OM794_06060).
4. From the substrate of step 2: Glycine + Tetrahydrofolate => Ammonia + 5,10-Methylenetetrahydrofolate. Glycine + Tetrahydrofolate + NAD+ <=> 5,10-Methylenetetrahydrofolate + Ammonia + CO2 + NADH + H+ (R01221, EC 1.4.1.27). Catalysed by glycine cleavage system P protein (glycine dehydrogenase): gcvP; dihydrolipoyl dehydrogenase: lpdA; glycine cleavage system H protein: gcvH (OM794_10610).

## Further reactions
- Acetyl-CoA => Malonyl-CoA. ATP + Acetyl-CoA + HCO3- <=> ADP + Orthophosphate + Malonyl-CoA (R00742, EC 6.4.1.2). Catalysed by acetyl-CoA carboxylase, biotin carboxylase subunit: accC (OM794_09615); acetyl-CoA carboxylase carboxyl transferase subunit alpha: accA (OM794_02760); acetyl-CoA carboxylase carboxyl transferase subunit beta: accD (OM794_12190); acetyl-CoA carboxylase biotin carboxyl carrier protein: accB (OM794_09620).
- 3-Hydroxypropionyl-CoA => Propenoyl-CoA. 3-Hydroxypropionyl-CoA <=> Propenoyl-CoA + H2O (R03045, EC 4.2.1.17). Catalysed by 3-hydroxyacyl-CoA dehydrogenase / enoyl-CoA hydratase / 3-hydroxybutyryl-CoA epimerase / enoyl-CoA isomerase: fadB (OM794_13500).
- Crotonoyl-CoA <=> (S)-3-Hydroxybutanoyl-CoA. (S)-3-Hydroxybutanoyl-CoA <=> Crotonoyl-CoA + H2O (R03026, EC 4.2.1.150, 4.2.1.17). Catalysed by short-chain-enoyl-CoA hydratase: OM794_05745; 3-hydroxyacyl-CoA dehydrogenase / enoyl-CoA hydratase / 3-hydroxybutyryl-CoA epimerase / enoyl-CoA isomerase: fadB.
- (S)-3-Hydroxybutanoyl-CoA <=> Acetoacetyl-CoA. (S)-3-Hydroxybutanoyl-CoA + NAD+ <=> Acetoacetyl-CoA + NADH + H+ (R01975, EC 1.1.1.35). Catalysed by 3-hydroxyacyl-CoA dehydrogenase / enoyl-CoA hydratase / 3-hydroxybutyryl-CoA epimerase / enoyl-CoA isomerase: fadB; 3-hydroxyacyl-CoA dehydrogenase: OM794_11455.
- Acetoacetyl-CoA <=> Acetyl-CoA. 2 Acetyl-CoA <=> CoA + Acetoacetyl-CoA (R00238, EC 2.3.1.9). Catalysed by acetyl-CoA C-acetyltransferase: OM794_01960, bktB (OM794_13540), OM794_13640.
- Pyruvate => Phosphoenolpyruvate. ATP + Pyruvate + H2O <=> AMP + Phosphoenolpyruvate + Orthophosphate (R00199, EC 2.7.9.2). Catalysed by pyruvate, water dikinase: ppsA (OM794_11940).
- Succinate <=> Succinyl-CoA. ATP + Succinate + CoA <=> ADP + Orthophosphate + Succinyl-CoA (R00405, EC 6.2.1.5). Catalysed by succinyl-CoA synthetase alpha subunit: sucD (OM794_06070).
- Acetoacetyl-CoA <=> (R)-3-Hydroxybutanoyl-CoA. (R)-3-Hydroxybutanoyl-CoA + NADP+ <=> Acetoacetyl-CoA + NADPH + H+ (R01977, EC 1.1.1.36). Catalysed by acetoacetyl-CoA reductase: phbB (OM794_02360).
- Hydrogen peroxide => Oxygen. 2 Hydrogen peroxide <=> Oxygen + 2 H2O (R00009, EC 1.11.1.6). Catalysed by catalase: OM794_05985.
- Glyoxylate + L-Glutamate => 2-Oxoglutarate + Glycine. Glycine + 2-Oxoglutarate <=> Glyoxylate + L-Glutamate (R00372, EC 2.6.1.44). Catalysed by alanine-glyoxylate transaminase / serine-glyoxylate transaminase / serine-pyruvate transaminase: OM794_17010.
- Glyoxylate => Glycine. L-Alanine + Glyoxylate <=> Pyruvate + Glycine (R00369, EC 2.6.1.44). Catalysed by alanine-glyoxylate transaminase / serine-glyoxylate transaminase / serine-pyruvate transaminase: OM794_17010.
- beta-D-Glucose 6-phosphate => D-Glucono-1,5-lactone 6-phosphate. beta-D-Glucose 6-phosphate + NAD+ <=> D-Glucono-1,5-lactone 6-phosphate + NADH + H+ (R10907, EC 1.1.1.363). Catalysed by glucose-6-phosphate 1-dehydrogenase: zwf.
- (S)-Malate <=> Pyruvate. (S)-Malate + NAD+ <=> Pyruvate + CO2 + NADH + H+ (R00214, EC 1.1.1.38). Catalysed by malate dehydrogenase (oxaloacetate-decarboxylating): OM794_17890.
- Acetate => Acetyl-CoA. ATP + Acetate + CoA <=> AMP + Diphosphate + Acetyl-CoA (R00235, EC 6.2.1.1). Catalysed by acetyl-CoA synthetase: OM794_13630, acs (OM794_17200).
- 10-Formyltetrahydrofolate => 5,10-Methenyltetrahydrofolate. 5,10-Methenyltetrahydrofolate + H2O <=> 10-Formyltetrahydrofolate + H+ (R01655, EC 3.5.4.9). Catalysed by methylenetetrahydrofolate dehydrogenase (NADP+) / methenyltetrahydrofolate cyclohydrolase: folD (OM794_10695).
- 5,10-Methenyltetrahydrofolate => 5,10-Methylenetetrahydrofolate. 5,10-Methylenetetrahydrofolate + NADP+ <=> 5,10-Methenyltetrahydrofolate + NADPH (R01220, EC 1.5.1.5). Catalysed by methylenetetrahydrofolate dehydrogenase (NADP+) / methenyltetrahydrofolate cyclohydrolase: folD.
- 5,10-Methylenetetrahydrofolate => 5-Methyltetrahydrofolate. 5-Methyltetrahydrofolate + NAD+ <=> 5,10-Methylenetetrahydrofolate + NADH + H+ (R07168, EC 1.5.1.54). Catalysed by methylenetetrahydrofolate reductase (NADH): metF (OM794_02175).
- 3-Oxopropanoate => Acetyl-CoA. 3-Oxopropanoate + CoA + NAD+ <=> Acetyl-CoA + CO2 + NADH + H+ (R00705, EC 1.2.1.18, 1.2.1.27). Catalysed by malonate-semialdehyde dehydrogenase (acetylating) / methylmalonate-semialdehyde dehydrogenase: OM794_15300, OM794_15695, OM794_19330, OM794_19955.
- 3-Oxopropanoate => Acetyl-CoA. 3-Oxopropanoate + CoA + NADP+ <=> Acetyl-CoA + CO2 + NADPH + H+ (R00706, EC 1.2.1.18). Catalysed by malonate-semialdehyde dehydrogenase (acetylating) / methylmalonate-semialdehyde dehydrogenase: OM794_15300, OM794_15695, OM794_19330, OM794_19955.
- Oxaloacetate => Phosphoenolpyruvate. ATP + Oxaloacetate <=> ADP + Phosphoenolpyruvate + CO2 (R00341, EC 4.1.1.49). Catalysed by phosphoenolpyruvate carboxykinase (ATP): OM794_06860.
- (S)-Malate <=> Pyruvate + CO2. (S)-Malate + NADP+ <=> Pyruvate + CO2 + NADPH + H+ (R00216, EC 1.1.1.40). Catalysed by malate dehydrogenase (oxaloacetate-decarboxylating)(NADP+): OM794_17365.
- L-Serine => O-Acetyl-L-serine. L-Serine + Acetyl-CoA <=> O-Acetyl-L-serine + CoA (R00586, EC 2.3.1.30). Catalysed by serine O-acetyltransferase: cysE (OM794_03325).
- D-Ribose 5-phosphate <=> 5-Phospho-alpha-D-ribose 1-diphosphate. ATP + D-Ribose 5-phosphate <=> AMP + 5-Phospho-alpha-D-ribose 1-diphosphate (R01049, EC 2.7.6.1). Catalysed by ribose-phosphate pyrophosphokinase: OM794_15110.
- Pyruvate => Acetyl-CoA. Pyruvate + CoA + NAD+ <=> Acetyl-CoA + CO2 + NADH + H+ (R00209, EC 1.2.1.104). Catalysed by pyruvate dehydrogenase E1 component: aceE (OM794_17240); dihydrolipoyl dehydrogenase: lpdA; pyruvate dehydrogenase E2 component (dihydrolipoyllysine-residue acetyltransferase): aceF (OM794_17235).
- Succinate semialdehyde <=> 4-Hydroxybutanoic acid. 4-Hydroxybutanoic acid + NAD+ <=> Succinate semialdehyde + NADH + H+ (R01644, EC 1.1.1.61). Catalysed by 4-hydroxybutyrate dehydrogenase: OM794_18430.
- Crotonoyl-CoA => Butanoyl-CoA. Butanoyl-CoA + NAD+ <=> Crotonoyl-CoA + NADH + H+ (R01171, EC 1.3.1.44). Catalysed by enoyl-[acyl-carrier protein] reductase / trans-2-enoyl-CoA reductase (NAD+): OM794_15490.
- (S)-3-Hydroxybutanoyl-CoA <=> Acetoacetyl-CoA. (S)-3-Hydroxybutanoyl-CoA + NADP+ <=> Acetoacetyl-CoA + NADPH + H+ (R01976, EC 1.1.1.157). Catalysed by 3-hydroxybutyryl-CoA dehydrogenase: OM794_05740, OM794_11505, OM794_22090.
- 2-Oxoglutarate => Succinyl-CoA. 2-Oxoglutarate + CoA + NAD+ <=> Succinyl-CoA + CO2 + NADH + H+ (R08549, EC 1.2.1.105). Catalysed by 2-oxoglutarate dehydrogenase E1 component: OM794_06050; dihydrolipoyl dehydrogenase: lpdA; 2-oxoglutarate dehydrogenase E2 component (dihydrolipoamide succinyltransferase): odhB (OM794_06055).
- alpha-D-Glucose 6-phosphate <=> beta-D-Fructose 6-phosphate (R02740, EC 5.3.1.9). Catalysed by glucose-6-phosphate isomerase: pgi.
- L-Serine => Ammonia + Pyruvate. L-Serine <=> Pyruvate + Ammonia (R00220, EC 4.3.1.17, 4.3.1.19). Catalysed by L-serine dehydratase: OM794_16075, OM794_20475; threonine dehydratase: ilvA (OM794_00110).
- Formate => CO2. Formate + NAD+ <=> H+ + CO2 + NADH (R00519, EC 1.17.1.9). Catalysed by formate dehydrogenase major subunit: fdhF (OM794_20530); formate dehydrogenase iron-sulfur subunit: fdh3B (OM794_18905); formate dehydrogenase subunit gamma: OM794_18900; formate dehydrogenase beta subunit: OM794_20535.
- D-Gluconic acid => 6-Phospho-D-gluconate. ATP + D-Gluconic acid <=> ADP + 6-Phospho-D-gluconate (R01737, EC 2.7.1.12). Catalysed by gluconokinase: OM794_05820.
- Formaldehyde => Formate. S-Formylglutathione + H2O <=> Formate + Glutathione (R00527, EC 3.1.2.12). Catalysed by S-formylglutathione hydrolase: fghA (OM794_16055).
- Formaldehyde => Formate. Formaldehyde + NAD+ + H2O <=> Formate + NADH + H+ (R00604, EC 1.2.1.46). Catalysed by glutathione-independent formaldehyde dehydrogenase: fdhA (OM794_20540).
- Formaldehyde => Formate. S-(Hydroxymethyl)glutathione + NAD+ <=> S-Formylglutathione + NADH + H+ (R06983, EC 1.1.1.284). Catalysed by S-(hydroxymethyl)glutathione dehydrogenase / alcohol dehydrogenase: OM794_16060.
- D-Glucono-1,5-lactone => D-Gluconic acid. D-Glucono-1,5-lactone + H2O <=> D-Gluconic acid (R01519, EC 3.1.1.17). Catalysed by gluconolactonase: OM794_14590, OM794_16645, OM794_20790.

Name of this pathway: Carbon metabolism - Halomonas sp. BDJS001
KEGG pathway habd01200
Class: Pathway map

## Modules complete in this genome
- Serine biosynthesis, glycerate-3P => serine (M00020)
- Citrate cycle, first carbon oxidation, oxaloacetate => 2-oxoglutarate (M00010)
- Glyoxylate cycle (M00012)
- Glycolysis, core module involving three-carbon compounds (M00002)
- PRPP biosynthesis, ribose-5P => PRPP (M00005)
- Glycolysis (Embden-Meyerhof pathway), glucose => pyruvate (M00001)
- Pentose phosphate pathway, non-oxidative phase, fructose-6P => ribose-5P (M00007)
- Entner-Doudoroff pathway, glucose-6P => glyceraldehyde-3P + pyruvate (M00008)
- Phosphate acetyltransferase-acetate kinase pathway, acetyl-CoA => acetate (M00579)
- CAM (Crassulacean acid metabolism), dark (M00168)
- Pyruvate oxidation, pyruvate => acetyl-CoA (M00307)
- Methylcitrate cycle (M00982)
